One subsystem of blankName (saracardoso/Metabolic_Models), a genome-scale metabolic model of Homo sapiens: 13 reactions and 19 genes.

- H2O + O2 + spermine => 3-amino-propanal + H2O2 + spermidine in the cytosol. MAR04078 (EC 1.5.3.17), encoded by SMOX.
- 3-amino-propanal + H2O + NADP+ => beta-alanine + 2 H+ + NADPH in the cytosol. MAR04079 (EC 1.2.1.3), encoded by ALDH3A2 or ALDH2 or ALDH1B1 or ALDH9A1 or ALDH7A1.
- ATP + beta-alanine + histidine => AMP + carnosine + H+ + PPi in the cytosol. MAR04425 (EC 6.3.2.11), encoded by CARNS1. PMID 448355, 487087.
- carnosine + H2O => beta-alanine + histidine in the cytosol. MAR04427 (EC 3.4.13.3, 3.4.13.20), encoded by CNDP2 or CNDP1. PMID 2334521, 4026801. Closed in the default model.
- 3-amino-propanal + H2O + NAD+ => beta-alanine + 2 H+ + NADH in the cytosol. MAR07993 (EC 1.2.1.3), encoded by ALDH3A2 or ALDH2 or ALDH1B1 or ALDH9A1 or ALDH7A1. Closed in the default model.
- H2O + O2 + spermidine => 1,3-diaminopropane + 4-aminobutanal + H2O2 in the cytosol. MAR07991, no gene assigned.
- 1,3-diaminopropane + H2O + O2 => 3-amino-propanal + H+ + H2O2 + NH3 in the cytosol. MAR07992 (EC 1.4.3.6, 1.4.3.21, 1.4.3.22), encoded by AOC1 or AOC3 or AOC2. Closed in the default model.
- 1,3-diaminopropane + H2O + O2 => 3-amino-propanal + H2O2 + NH4+ in the cytosol. 1, 3-Diaminopropane:Oxygen Oxidoreductase (Deaminating) (EC 1.4.3.6), encoded by AOC1 or AOC3 or AOC2. PMID 15035803, 8920635, 9653080. Closed in the default model.
- 4-aminobutanal + H2O + NAD+ => 4-aminobutyrate + 2 H+ + NADH in the cytosol. MAR04689, encoded by ALDH9A1.
- aspartate + H+ => beta-alanine + CO2 in the cytosol. MAR04174 (EC 4.1.1.11, 4.1.1.15), encoded by GAD1 or GAD2. PMID 10411630, 12887686, 1516767, 2878977, 6387051, 6707648. Closed in the default model.
- 3-oxopropanoate + glutamate <=> AKG + beta-alanine in the mitochondria. MAR04330 (EC 2.6.1.55, 2.6.1.19), encoded by ABAT. PMID 10447691, 23842, 3113494, 3132542, 4154214, 4719123, 7851425.
- 3-ureidopropionate + H+ + H2O => beta-alanine + CO2 + NH3 in the cytosol. MAR04347 (EC 3.5.1.6), encoded by UPB1. PMID 10542323, 15638804, 3678231. Closed in the default model.
- acrylyl-CoA + H2O <=> 3-hydroxypropionyl-CoA in the mitochondria. MAR04735 (EC 4.2.1.17), encoded by HADHA and EHHADH and ECHS1. PMID 10671535.

Genes: SMOX, ALDH3A2, ALDH2, ALDH1B1, ALDH9A1, ALDH7A1, GAD1, GAD2, ABAT, UPB1, CARNS1, CNDP2, CNDP1, HADHA, EHHADH, ECHS1, AOC1, AOC3, AOC2

Subsystem: Beta-alanine metabolism